Biosynthesis of cofactors in Lactiplantibacillus plantarum WCFS1
Subsystem of model_lplantarum_diamond (BioSystemsUM/merlinv4_paper), a genome-scale metabolic model of Lactiplantibacillus plantarum WCFS1. It holds 74 reactions and 72 genes.

1. 5-Amino-6-(5'-phospho-D-ribitylamino)uracil + H2O <=> 5-Amino-6-(1-D-ribitylamino)uracil + Orthophosphate (R07280__in), EC 3.1.3.104
   H2O + 5-Amino-6-(5'-phospho-D-ribitylamino)uracil ⇌ 5-Amino-6-(1-D-ribitylamino)uracil + Orthophosphate  (inside)
   Genes: lp_2913 or lp_0395 or lp_1876 or lp_0805 or lp_0824
   KEGG R07280

2. 5-Amino-6-(1-D-ribitylamino)uracil + L-3,4-Dihydroxybutan-2-one 4-phosphate <=> 6,7-Dimethyl-8-(D-ribityl)lumazine + 2 H2O + Orthophosphate (R04457__in), EC 2.5.1.78
   5-Amino-6-(1-D-ribitylamino)uracil + L-3,4-Dihydroxybutan-2-one 4-phosphate ⇌ 2 H2O + 6,7-Dimethyl-8-(D-ribityl)lumazine + Orthophosphate  (inside)
   Genes: lp_1438
   KEGG R04457

3. ATP + Octanoic acid + Lipoyl-carrier protein E2 <=> [Lipoyl-carrier protein E2]-N6-octanoyl-L-lysine + AMP + Diphosphate (R12429__in), EC 6.3.1.20
   ATP + Octanoic acid + Lipoyl-carrier protein E2 ⇌ Diphosphate + AMP + [Lipoyl-carrier protein E2]-N6-octanoyl-L-lysine  (inside)
   Genes: lp_2734 or lp_2643
   KEGG R12429

4. L-Valine + 2-Oxoglutarate <=> 3-Methyl-2-oxobutanoic acid + L-Glutamate (R01214__in), EC 2.6.1.42, 2.6.1.6
   2-Oxoglutarate + L-Valine ⇌ L-Glutamate + 3-Methyl-2-oxobutanoic acid  (inside)
   Genes: lp_2390
   KEGG R01214

5. ATP + UTP + L-Glutamine + H2O <=> ADP + Orthophosphate + CTP + L-Glutamate (R00573__in), EC 6.3.4.2
   H2O + UTP + ATP + L-Glutamine ⇌ L-Glutamate + ADP + Orthophosphate + CTP  (inside)
   Genes: lp_0481
   KEGG R00573

6. ATP + Dihydropteroate + L-Glutamate <=> ADP + Orthophosphate + Dihydrofolate (R02237__in), EC 6.3.2.17, 6.3.2.12
   L-Glutamate + ATP + Dihydropteroate ⇌ ADP + Dihydrofolate + Orthophosphate  (inside)
   Genes: lp_3296 or lp_2321
   KEGG R02237

7. Dihydrofolate + NADP+ <=> Folate + NADPH + H+ (R02236__in), EC 1.5.1.3
   NADP+ + Dihydrofolate ⇌ Folate + H+ + NADPH  (inside)
   Genes: lp_1869
   KEGG R02236

8. Dihydrofolate + NAD+ <=> Folate + NADH + H+ (R02235__in), EC 1.5.1.3
   NAD+ + Dihydrofolate ⇌ Folate + H+ + NADH  (inside)
   Genes: lp_1869
   KEGG R02235

9. Tetrahydrofolate + 2 NAD+ <=> Folate + 2 NADH + 2 H+ (R00937__in), EC 1.5.1.3
   2 NAD+ + Tetrahydrofolate ⇌ Folate + 2 H+ + 2 NADH  (inside)
   Genes: lp_1869
   KEGG R00937

10. Tetrahydrofolate + 2 NADP+ <=> Folate + 2 NADPH + 2 H+ (R00940__in), EC 1.5.1.3
   2 NADP+ + Tetrahydrofolate ⇌ Folate + 2 H+ + 2 NADPH  (inside)
   Genes: lp_1869
   KEGG R00940

11. Tetrahydrofolate + NAD+ <=> Dihydrofolate + NADH + H+ (R00936__in), EC 1.5.1.3
   NAD+ + Tetrahydrofolate ⇌ H+ + Dihydrofolate + NADH  (inside)
   Genes: lp_1869 or lp_1870
   KEGG R00936

12. Tetrahydrofolate + NADP+ <=> Dihydrofolate + NADPH + H+ (R00939__in), EC 1.5.1.3
   NADP+ + Tetrahydrofolate ⇌ H+ + Dihydrofolate + NADPH  (inside)
   Genes: lp_1869 or lp_1870
   KEGG R00939

13. O-Phospho-4-hydroxy-L-threonine + 2-Oxoglutarate <=> 2-Oxo-3-hydroxy-4-phosphobutanoate + L-Glutamate (R05085__in), EC 2.6.1.52
   O-Phospho-4-hydroxy-L-threonine + 2-Oxoglutarate ⇌ L-Glutamate + 2-Oxo-3-hydroxy-4-phosphobutanoate  (inside)
   Genes: lp_0204
   KEGG R05085

14. tRNA(Glu) + L-Glutamate + ATP <=> L-Glutamyl-tRNA(Glu) + Diphosphate + AMP (R05578__in), EC 6.1.1.17, 6.1.1.24
   L-Glutamate + ATP + tRNA(Glu) ⇌ Diphosphate + L-Glutamyl-tRNA(Glu) + AMP  (inside)
   Genes: lp_0609
   KEGG R05578

15. 2 ATP + L-Glutamine + HCO3- + H2O <=> 2 ADP + Orthophosphate + L-Glutamate + Carbamoyl phosphate (R00575__in), EC 6.3.5.5
   H2O + 2 ATP + HCO3- + L-Glutamine ⇌ L-Glutamate + Carbamoyl phosphate + 2 ADP + Orthophosphate  (inside)
   Genes: lp_0526 or lp_2700 or lp_1783 or lp_2701 or lp_1784 or lp_0527
   KEGG R00575

16. ATP + Tetrahydrofolate + L-Glutamate <=> ADP + Orthophosphate + THF-L-glutamate (R00942__in), EC 6.3.2.17
   L-Glutamate + ATP + Tetrahydrofolate ⇌ THF-L-glutamate + ADP + Orthophosphate  (inside)
   Genes: lp_2321
   KEGG R00942

17. Carbamoyl phosphate + L-Aspartate <=> Orthophosphate + N-Carbamoyl-L-aspartate (R01397__in), EC 2.1.3.2
   L-Aspartate + Carbamoyl phosphate ⇌ N-Carbamoyl-L-aspartate + Orthophosphate  (inside)
   Genes: lp_2703
   KEGG R01397

18. (S)-Dihydroorotate + H2O <=> N-Carbamoyl-L-aspartate (R01993__in), EC 3.5.2.3
   (S)-Dihydroorotate + H2O ⇌ N-Carbamoyl-L-aspartate  (inside)
   Genes: lp_2702
   KEGG R01993

19. ATP + CDP <=> ADP + CTP (R00570__in), EC 2.7.4.6
   ATP + CDP ⇌ ADP + CTP  (inside)
   Genes: lp_0242
   KEGG R00570

20. ATP + UTP + Ammonia <=> ADP + Orthophosphate + CTP (R00571__in), EC 6.3.4.2
   UTP + Ammonia + ATP ⇌ ADP + Orthophosphate + CTP  (inside)
   Genes: lp_0481
   KEGG R00571

21. 3-Aminopropanal + NAD+ + H2O <=> beta-Alanine + NADH + H+ (R00904__in), EC 1.2.1.19, 1.2.1.5, 1.2.1.3
   H2O + 3-Aminopropanal + NAD+ ⇌ H+ + beta-Alanine + NADH  (inside)
   Genes: lp_2873 or lp_1665
   KEGG R00904

22. L-Aspartate <=> beta-Alanine + CO2 (R00489__in), EC 4.1.1.15, 4.1.1.11
   L-Aspartate ⇌ beta-Alanine + CO2  (inside)
   Genes: lp_0579
   KEGG R00489

23. [Enzyme]-cysteine + L-Cysteine <=> [Enzyme]-S-sulfanylcysteine + L-Alanine (R07460__in), EC 2.8.1.7
   L-Cysteine + [Enzyme]-cysteine ⇌ L-Alanine + [Enzyme]-S-sulfanylcysteine  (inside)
   Genes: lp_2326 or lp_1470
   KEGG R07460

24. Orotidine 5'-phosphate <=> UMP + CO2 (R00965__in), EC 4.1.1.23
   Orotidine 5'-phosphate ⇌ UMP + CO2  (inside)
   Genes: lp_2698
   KEGG R00965

25. ATP + UMP <=> ADP + UDP (R00158__in), EC 2.7.4.4, 2.7.4.22, 2.7.4.14
   ATP + UMP ⇌ ADP + UDP  (inside)
   Genes: lp_2053
   KEGG R00158

26. 2-Amino-3-oxo-4-phosphonooxybutyrate <=> 3-Amino-2-oxopropyl phosphate + CO2 (R07406__in), EC 1.1.1.262
   2-Amino-3-oxo-4-phosphonooxybutyrate ⇌ 3-Amino-2-oxopropyl phosphate + CO2  (inside)
   KEGG R07406

27. Phylloquinone + NADH + H+ <=> Phylloquinol + NAD+ (R03816__in), EC 1.6.5.2
   H+ + Phylloquinone + NADH ⇌ NAD+ + Phylloquinol  (inside)
   Genes: lp_0244
   KEGG R03816

28. ATP + Pantothenate <=> ADP + D-4'-Phosphopantothenate (R03018__in), EC 2.7.1.33
   Pantothenate + ATP ⇌ ADP + D-4'-Phosphopantothenate  (inside)
   Genes: lp_0913
   KEGG R03018

29. 7,8-Dihydroneopterin <=> Glycolaldehyde + 6-(Hydroxymethyl)-7,8-dihydropterin (R03504__in), EC 4.1.2.25
   7,8-Dihydroneopterin ⇌ Glycolaldehyde + 6-(Hydroxymethyl)-7,8-dihydropterin  (inside)
   Genes: lp_3299
   KEGG R03504

30. 6-(Hydroxymethyl)-7,8-dihydropterin + 4-Aminobenzoate <=> Dihydropteroate + H2O (R03066__in), EC 2.5.1.15
   6-(Hydroxymethyl)-7,8-dihydropterin + 4-Aminobenzoate ⇌ H2O + Dihydropteroate  (inside)
   Genes: lp_3294
   KEGG R03066

31. 6-Hydroxymethyl-7,8-dihydropterin diphosphate + 4-Aminobenzoate <=> Diphosphate + Dihydropteroate (R03067__in), EC 2.5.1.15
   6-Hydroxymethyl-7,8-dihydropterin diphosphate + 4-Aminobenzoate ⇌ Diphosphate + Dihydropteroate  (inside)
   Genes: lp_3294
   KEGG R03067

32. ATP + NAD+ <=> ADP + NADP+ (R00104__in), EC 2.7.1.23
   ATP + NAD+ ⇌ ADP + NADP+  (inside)
   Genes: lp_2222
   KEGG R00104

33. Orotidine 5'-phosphate + Diphosphate <=> Orotate + 5-Phospho-alpha-D-ribose 1-diphosphate (R01870__in), EC 2.4.2.10
   Diphosphate + Orotidine 5'-phosphate ⇌ Orotate + 5-Phospho-alpha-D-ribose 1-diphosphate  (inside)
   Genes: lp_2697
   KEGG R01870

34. Nicotinate D-ribonucleotide + Diphosphate + ADP + Orthophosphate <=> Nicotinate + 5-Phospho-alpha-D-ribose 1-diphosphate + ATP + H2O + H+ (R01724__in), EC 6.3.4.21
   Diphosphate + ADP + Orthophosphate + Nicotinate D-ribonucleotide ⇌ H2O + Nicotinate + H+ + ATP + 5-Phospho-alpha-D-ribose 1-diphosphate  (inside)
   Genes: lp_0565 or lp_2771
   KEGG R01724

35. (S)-Dihydroorotate + Fumarate <=> Orotate + Succinate (R01867__in), EC 1.3.98.1
   (S)-Dihydroorotate + Fumarate ⇌ Orotate + Succinate  (inside)
   Genes: lp_2699
   KEGG R01867

36. N1-(5-Phospho-alpha-D-ribosyl)-5,6-dimethylbenzimidazole + H2O <=> alpha-Ribazole + Orthophosphate (R04594__in), EC 3.1.3.73
   H2O + N1-(5-Phospho-alpha-D-ribosyl)-5,6-dimethylbenzimidazole ⇌ alpha-Ribazole + Orthophosphate  (inside)
   Genes: lp_0971
   KEGG R04594

37. Menaquinone + H+ + NADH <=> Menaquinol + NAD+ (R02964__in), EC 1.6.5.2
   Menaquinone + H+ + NADH ⇌ NAD+ + Menaquinol  (inside)
   Genes: lp_0244
   KEGG R02964

38. Demethylmenaquinol + S-Adenosyl-L-methionine <=> Menaquinol + S-Adenosyl-L-homocysteine (R09736__in), EC 2.1.1.163
   S-Adenosyl-L-methionine + Demethylmenaquinol ⇌ Menaquinol + S-Adenosyl-L-homocysteine  (inside)
   Genes: lp_3431
   KEGG R09736

39. ATP + 4-Amino-5-hydroxymethyl-2-methylpyrimidine <=> ADP + 4-Amino-2-methyl-5-(phosphooxymethyl)pyrimidine (R03471__in), EC 2.7.1.49
   4-Amino-5-hydroxymethyl-2-methylpyrimidine + ATP ⇌ ADP + 4-Amino-2-methyl-5-(phosphooxymethyl)pyrimidine  (inside)
   Genes: lp_0114
   KEGG R03471

40. ATP + 4-Amino-2-methyl-5-(phosphooxymethyl)pyrimidine <=> ADP + 4-Amino-5-hydroxymethyl-2-methylpyrimidine diphosphate (R04509__in), EC 2.7.4.7
   ATP + 4-Amino-2-methyl-5-(phosphooxymethyl)pyrimidine ⇌ ADP + 4-Amino-5-hydroxymethyl-2-methylpyrimidine diphosphate  (inside)
   Genes: lp_0114
   KEGG R04509

41. 4-Amino-5-hydroxymethyl-2-methylpyrimidine diphosphate + 2-(2-Carboxy-4-methylthiazol-5-yl)ethyl phosphate <=> Thiamin monophosphate + Diphosphate + CO2 (R10712__in), EC 2.5.1.3
   4-Amino-5-hydroxymethyl-2-methylpyrimidine diphosphate + 2-(2-Carboxy-4-methylthiazol-5-yl)ethyl phosphate ⇌ Diphosphate + Thiamin monophosphate + CO2  (inside)
   Genes: lp_0115
   KEGG R10712

42. 4-Amino-5-hydroxymethyl-2-methylpyrimidine diphosphate + 4-Methyl-5-(2-phosphooxyethyl)thiazole <=> Diphosphate + Thiamin monophosphate (R03223__in), EC 2.5.1.3
   4-Methyl-5-(2-phosphooxyethyl)thiazole + 4-Amino-5-hydroxymethyl-2-methylpyrimidine diphosphate ⇌ Diphosphate + Thiamin monophosphate  (inside)
   Genes: lp_0115
   KEGG R03223

43. Reduced FMN + NAD+ <=> FMN + NADH + H+ (R05705__in), EC 1.5.1.42, 1.5.1.39, 1.5.1.36, 1.5.1.41
   NAD+ + Reduced FMN ⇌ H+ + NADH + FMN  (inside)
   Genes: lp_2733
   KEGG R05705

44. Glutaryl-[acp] methyl ester + Malonyl-[acyl-carrier protein] <=> 3-Ketopimeloyl-[acp] methyl ester + CO2 + Acyl-carrier protein (R10119__in), EC 2.3.1.179, 2.3.1.41
   Malonyl-[acyl-carrier protein] + Glutaryl-[acp] methyl ester ⇌ 3-Ketopimeloyl-[acp] methyl ester + Acyl-carrier protein + CO2  (inside)
   Genes: lp_1675
   KEGG R10119

45. Malonyl-[acp] methyl ester + Malonyl-[acyl-carrier protein] <=> 3-Ketoglutaryl-[acp] methyl ester + CO2 + Acyl-carrier protein (R10115__in), EC 2.3.1.179, 2.3.1.41
   Malonyl-[acp] methyl ester + Malonyl-[acyl-carrier protein] ⇌ Acyl-carrier protein + 3-Ketoglutaryl-[acp] methyl ester + CO2  (inside)
   Genes: lp_1675
   KEGG R10115

46. 3-Ketoglutaryl-[acp] methyl ester + NADPH + H+ <=> 3-Hydroxyglutaryl-[acp] methyl ester + NADP+ (R10116__in), EC 1.1.1.100
   H+ + 3-Ketoglutaryl-[acp] methyl ester + NADPH ⇌ NADP+ + 3-Hydroxyglutaryl-[acp] methyl ester  (inside)
   Genes: lp_1674
   KEGG R10116

47. 3-Hydroxyglutaryl-[acp] methyl ester <=> Enoylglutaryl-[acp] methyl ester + H2O (R10117__in), EC 4.2.1.59
   3-Hydroxyglutaryl-[acp] methyl ester ⇌ H2O + Enoylglutaryl-[acp] methyl ester  (inside)
   Genes: lp_1670
   KEGG R10117

48. 3-Ketopimeloyl-[acp] methyl ester + NADPH + H+ <=> 3-Hydroxypimeloyl-[acp] methyl ester + NADP+ (R10120__in), EC 1.1.1.100
   3-Ketopimeloyl-[acp] methyl ester + H+ + NADPH ⇌ NADP+ + 3-Hydroxypimeloyl-[acp] methyl ester  (inside)
   Genes: lp_1674
   KEGG R10120

49. 3-Hydroxypimeloyl-[acp] methyl ester <=> Enoylpimeloyl-[acp] methyl ester + H2O (R10121__in), EC 4.2.1.59
   3-Hydroxypimeloyl-[acp] methyl ester ⇌ H2O + Enoylpimeloyl-[acp] methyl ester  (inside)
   Genes: lp_1670
   KEGG R10121

50. Tetrahydrobiopterin + NADP+ <=> 7,8-Dihydrobiopterin + NADPH + H+ (R11765__in), EC 1.5.1.33, 1.5.1.3
   Tetrahydrobiopterin + NADP+ ⇌ H+ + NADPH + 7,8-Dihydrobiopterin  (inside)
   Genes: lp_1869
   KEGG R11765

51. Orthophosphate + Diphosphate + S-Adenosyl-L-methionine <=> ATP + L-Methionine + H2O (R00177__in), EC 2.5.1.6
   Diphosphate + S-Adenosyl-L-methionine + Orthophosphate ⇌ H2O + L-Methionine + ATP  (inside)
   Genes: lp_1301
   KEGG R00177

52. (2R)-3-Sulfolactate + NAD+ <=> 3-Sulfopyruvate + NADH + H+ (R07136__in), EC 1.1.1.37, 1.1.1.337
   (2R)-3-Sulfolactate + NAD+ ⇌ H+ + NADH + 3-Sulfopyruvate  (inside)
   Genes: lp_3150 or lp_1082
   KEGG R07136

53. (R)-Pantoate + NADP+ <=> 2-Dehydropantoate + NADPH + H+ (R02472__in), EC 1.1.1.169
   (R)-Pantoate + NADP+ ⇌ H+ + NADPH + 2-Dehydropantoate  (inside)
   Genes: lp_2532 or lp_2788
   KEGG R02472

54. (8S)-3',8-Cyclo-7,8-dihydroguanosine 5'-triphosphate + H2O <=> Precursor Z + Diphosphate (R11372__in), EC 4.6.1.17
   H2O + (8S)-3',8-Cyclo-7,8-dihydroguanosine 5'-triphosphate ⇌ Diphosphate + Precursor Z  (inside)
   Genes: lp_1492
   KEGG R11372

55. 5,10-Methylenetetrahydrofolate + Glycine + H2O <=> Tetrahydrofolate + L-Serine (R00945__in), EC 2.1.2.1
   Glycine + H2O + 5,10-Methylenetetrahydrofolate ⇌ L-Serine + Tetrahydrofolate  (inside)
   Genes: lp_2375
   KEGG R00945

56. Tetrahydrofolate + Formate + ATP <=> ADP + Orthophosphate + 10-Formyltetrahydrofolate (R00943__in), EC 6.3.4.3
   ATP + Formate + Tetrahydrofolate ⇌ ADP + Orthophosphate + 10-Formyltetrahydrofolate  (inside)
   Genes: lp_1779
   KEGG R00943

57. Fe-coproporphyrin III + 2 H+ <=> Coproporphyrin III + Fe2+ (R11329__in), EC 4.99.1.9
   2 H+ + Fe-coproporphyrin III ⇌ Coproporphyrin III + Fe2+  (inside)
   Genes: lp_1296
   KEGG R11329

58. ATP + Nicotinate D-ribonucleotide <=> Diphosphate + Deamino-NAD+ (R03005__in), EC 2.7.7.18, 2.7.7.1
   ATP + Nicotinate D-ribonucleotide ⇌ Diphosphate + Deamino-NAD+  (inside)
   Genes: lp_1530
   KEGG R03005

59. ATP + Deamino-NAD+ + Ammonia <=> AMP + Diphosphate + NAD+ (R00189__in), EC 6.3.1.5, 6.3.5.1
   Ammonia + ATP + Deamino-NAD+ ⇌ Diphosphate + AMP + NAD+  (inside)
   Genes: lp_0566
   KEGG R00189

60. D-Mannose 6-phosphate <=> beta-D-Fructose 6-phosphate (R01819__in), EC 5.3.1.8
   D-Mannose 6-phosphate ⇌ beta-D-Fructose 6-phosphate  (inside)
   Genes: lp_2384
   KEGG R01819

61. Adenylated molybdopterin + Molybdate <=> Molybdoenzyme molybdenum cofactor + AMP + H2O (R09735__in), EC 2.10.1.1
   Adenylated molybdopterin + Molybdate ⇌ Molybdoenzyme molybdenum cofactor + H2O + AMP  (inside)
   Genes: lp_1494
   KEGG R09735

62. Retinol + NAD+ <=> Retinal + NADH + H+ (R02124__in), EC 1.1.1.105, 1.1.1.1
   NAD+ + Retinol ⇌ H+ + Retinal + NADH  (inside)
   Genes: lp_1665 or lp_2873
   KEGG R02124

63. GTP + H2O <=> 7,8-Dihydroneopterin 3'-triphosphate + Formate (R00424__in), EC 3.5.4.16
   H2O + GTP ⇌ 7,8-Dihydroneopterin 3'-triphosphate + Formate  (inside)
   Genes: lp_3297
   KEGG R00424

64. ATP + Pantetheine 4'-phosphate <=> Diphosphate + Dephospho-CoA (R03035__in), EC 2.7.7.3
   Pantetheine 4'-phosphate + ATP ⇌ Diphosphate + Dephospho-CoA  (inside)
   Genes: lp_2133
   KEGG R03035

65. ATP + Dephospho-CoA <=> ADP + CoA (R00130__in), EC 2.7.1.24
   ATP + Dephospho-CoA ⇌ ADP + CoA  (inside)
   Genes: lp_1510
   KEGG R00130

66. ATP + UDP <=> ADP + UTP (R00156__in), EC 2.7.4.6
   ATP + UDP ⇌ UTP + ADP  (inside)
   Genes: lp_0242
   KEGG R00156

67. UTP + D-Glucose 1-phosphate <=> Diphosphate + UDP-glucose (R00289__in), EC 2.7.7.64, 2.7.7.9
   D-Glucose 1-phosphate + UTP ⇌ Diphosphate + UDP-glucose  (inside)
   Genes: lp_0757
   KEGG R00289

68. 2-Succinyl-5-enolpyruvyl-6-hydroxy-3-cyclohexene-1-carboxylate <=> (1R,6R)-6-Hydroxy-2-succinylcyclohexa-2,4-diene-1-carboxylate + Pyruvate (R08166__in), EC 4.2.99.20
   2-Succinyl-5-enolpyruvyl-6-hydroxy-3-cyclohexene-1-carboxylate ⇌ Pyruvate + (1R,6R)-6-Hydroxy-2-succinylcyclohexa-2,4-diene-1-carboxylate  (inside)
   Genes: lp_2620
   KEGG R08166

69. ATP + Pyruvate <=> ADP + Phosphoenolpyruvate (R00200__in), EC 2.7.1.40
   ATP + Pyruvate ⇌ Phosphoenolpyruvate + ADP  (inside)
   Genes: lp_1897
   KEGG R00200

70. ATP + 5-(2-Hydroxyethyl)-4-methylthiazole <=> ADP + 4-Methyl-5-(2-phosphooxyethyl)thiazole (R04448__in), EC 2.7.1.50
   5-(2-Hydroxyethyl)-4-methylthiazole + ATP ⇌ 4-Methyl-5-(2-phosphooxyethyl)thiazole + ADP  (inside)
   Genes: lp_0113
   KEGG R04448

71. ATP + AMP <=> 2 ADP (R00127__in), EC 2.7.4.3
   AMP + ATP ⇌ 2 ADP  (inside)
   Genes: lp_1058
   KEGG R00127

72. GTP + IMP + L-Aspartate <=> GDP + Orthophosphate + N6-(1,2-Dicarboxyethyl)-AMP (R01135__in), EC 6.3.4.4
   L-Aspartate + GTP + IMP ⇌ N6-(1,2-Dicarboxyethyl)-AMP + GDP + Orthophosphate  (inside)
   Genes: lp_3270
   KEGG R01135

73. N6-(1,2-Dicarboxyethyl)-AMP <=> Fumarate + AMP (R01083__in), EC 4.3.2.2
   N6-(1,2-Dicarboxyethyl)-AMP ⇌ AMP + Fumarate  (inside)
   Genes: lp_3269
   KEGG R01083

74. FADH2 + NAD+ <=> FAD + NADH + H+ (R09748__in), EC 1.5.1.45, 1.5.1.36, 1.5.1.37
   NAD+ + FADH2 ⇌ H+ + FAD + NADH  (inside)
   Genes: lp_2733
   KEGG R09748